One subsystem of 303.754 (emmamglass/ProbioticsAndWomensHealth), a genome-scale metabolic model of Pseudomonas putida: 5 reactions and 6 genes.
The model file names no subsystems; reactions are grouped by the subsystem or pathway that their identifiers have in BiGG, VMH, KEGG or MetaCyc, so a group may be only a fragment of its pathway.
Identifiers like ppuh:B479_15055 are KEGG genes, often of other species, which seem to stand in for this genome's matching genes.

1. (5-Glutamyl)-peptide:amino-acid 5-glutamyltransferase, EC 2.3.2.2
   L-3-Cyanoalanine + L-Glutamate ⇌ gamma-Glutamyl-beta-cyanoalanine + H2O  (cytosol)
   Genes: ppuh:B479_15055 or ppt:PPS_4489

2. (R)-Prunasin beta-D-glucohydrolase, EC 3.2.1.118
   H2O + (R)-Prunasin ⇌ Mandelonitrile + ALPHA-D-GLUCOSE  (cytosol)
   Genes: noa:BKM31_32915 or now:GBF35_11770 or ppt:PPS_4247

3. amygdalin beta-glucosidase, EC 3.2.1.117
   (R)-Prunasin + ALPHA-D-GLUCOSE ⇌ (R)-Amygdalin + H2O  (cytosol)
   Genes: noa:BKM31_32915 or now:GBF35_11770 or ppt:PPS_4247

4. alpha-Aminopropiononitrile aminohydrolase, EC 3.5.5.1
   alpha-Aminopropiononitrile + 2 H2O + H+ ⇌ NH3 + D-Alanine  (cytosol)
   Genes: pse:NH8B_1273

5. gamma-Amino-gamma-cyanobutanoate aminohydrolase, EC 3.5.5.1
   4-Amino-4-cyanobutanoic acid + 2 H2O ⇌ NH3 + D-Glutamate  (cytosol)
   Genes: pse:NH8B_1273

Subsystem: Cyanoamino acid metabolism